# Histidine Biosynthesis (SMP0403810)

Organism: Escherichia coli ED1a
Category: Metabolite Pathway / Metabolic
Propagated by homology from SMP0000830

## Description
Histidine biosynthesis starts with a product of PRPP biosynthesis pathway, phosphoribosyl pyrophosphate which interacts with a hydrogen ion through an ATP phosphoribosyltransferase resulting in an pyrophosphate and a phosphoribosyl-ATP. The phosphoribosyl-ATP interacts with water through a phosphoribosyl-AMP cyclohydrolase / phosphoribosyl-ATP pyrophosphatase resulting in the release of pyrophosphate, hydrogen ion and a phosphoribosyl-AMP. The same enzyme proceeds to interact with phosphoribosyl-AMP and water resulting in a 1-(5'-Phosphoribosyl)-5-amino-4-imidazolecarboxamide. The product is then isomerized by a N-(5'-phospho-L-ribosyl-formimino)-5-amino-1-(5'-phosphoribosyl)-4-imidazolecarboxamide isomerase resulting in a PhosphoribosylformiminoAICAR-phosphate, which reacts with L-glutamine through an imidazole glycerol phosphate synthase resulting in a L-glutamic acid, hydrogen ion, 5-aminoimidazole-4-carboxamide and a D-erythro-imidazole-glycerol-phosphate. D-erythro-imidazole-glycerol-phosphate reacts with a imidazoleglycerol-phosphate dehydratase / histidinol-phosphatase, dehydrating the compound and resulting in a imidazole acetol-phosphate. Next, imidazole acetol-phosphate reacts with L-glutamic acid through a histidinol-phosphate aminotransferase, releasing oxoglutaric acid and L-histidinol-phosphate. The latter compound interacts with water and a imidazoleglycerol-phosphate dehydratase / histidinol-phosphatase resulting in L-histidinol and phosphate. L-histidinol interacts with a NAD-driven histidinol dehydrogenase resulting in a Histidinal. Histidinal in turn reacts with water in a NAD driven histidinal dehydrogenase resulting in L-Histidine. L-Histidine then represses ATP phosphoribosyltransferase, regulation its own biosynthesis.

## References
PMID 3062174, PMID 8201624, PMID 9097040, PMID 3018428, PMID 9278503, PMID 3007936, PMID 2999081